One subsystem of Klebsiella_pneumoniae_subsp._pneumoniae_HS11286_Metacyc (JunGeng/Microbiota-D3), a genome-scale metabolic model of Klebsiella pneumoniae subsp. pneumoniae HS11286: 7 reactions and 14 genes.

1. fructose-bisphosphate aldolase;fructose-1,6-bisphosphate aldolase;D-fructose-1,6-bisphosphate D-glyceraldehyde-3-phosphate-lyase (glycerone-phosphate-forming);fructose bisphosphate aldolase;D-fructose 1,6-bisphosphate aldolase, EC 4.1.2.13
   beta-D-fructose 1,6-bisphosphate <-> glycerone phosphate + D-glyceraldehyde 3-phosphate  (system)
   Genes: KPHS_09930 or KPHS_36090 or KPHS_44200

2. transketolase;D-fructose 6-phosphate:D-glyceraldehyde-3-phosphate glycolaldehydetransferase, EC 2.2.1.1
   D-erythrose 4-phosphate + D-xylulose 5-phosphate <-> beta-D-fructofuranose 6-phosphate + D-glyceraldehyde 3-phosphate  (system)
   Genes: KPHS_14340 or KPHS_16570 or KPHS_38690 or KPHS_44230

3. 6-phosphofructokinase;6-phosphofructose kinase, EC 2.7.1.11
   ATP + beta-D-fructofuranose 6-phosphate -> ADP + beta-D-fructose 1,6-bisphosphate + H+  (system)
   Genes: KPHS_00440 or KPHS_00750 or KPHS_31750

4. transaldolase, EC 2.2.1.2
   Sedoheptulose7-phosphate + D-glyceraldehyde 3-phosphate <-> D-erythrose 4-phosphate + beta-D-fructofuranose 6-phosphate  (system)
   Genes: KPHS_07180 or KPHS_38680

5. transketolase;sedoheptulose-7-phosphate:D-glyceraldehyde-3-phosphate glycoaldehyde transferase, EC 2.2.1.1
   Sedoheptulose7-phosphate + D-glyceraldehyde 3-phosphate <-> ribose-5-phosphate + D-xylulose 5-phosphate  (system)
   Genes: KPHS_14340 or KPHS_16570 or KPHS_38690 or KPHS_44230

6. ribose-5-phosphate isomerase;ribose-5-phosphate isomerase A;ribose 5-phosphate isomerase, EC 5.3.1.6
   ribose-5-phosphate <-> D-ribulose 5-phosphate  (system)
   Genes: KPHS_44140

7. ribulose-phosphate 3-epimerase;ribulose phosphate 3-epimerase;pentose-5-phosphate 3-epimerase, EC 5.1.3.1
   D-ribulose 5-phosphate <-> D-xylulose 5-phosphate  (system)
   Genes: KPHS_49090

Subsystem: formaldehyde assimilation II (assimilatory RuMP Cycle)